Ribosome - Lactobacillus delbrueckii subsp. bulgaricus ATCC BAA-365
KEGG pathway lbu03010
Organism: Lactobacillus delbrueckii subsp. bulgaricus ATCC BAA-365 (Prokaryotes > Bacteria > Bacilli > Lactobacillus)
The steps and any description are KEGG's general ones. This genome's genes are matched to them by orthology.
Class: Genetic Information Processing > Translation

Genes
* LBUL_r0045: 16S ribosomal RNA [K01977]
* LBUL_r0728: 16S ribosomal RNA [K01977]
* LBUL_r0837: 16S ribosomal RNA [K01977]
* LBUL_r1465: 16S ribosomal RNA [K01977]
* LBUL_r1597: 16S ribosomal RNA [K01977]
* LBUL_r1685: 16S ribosomal RNA [K01977]
* LBUL_r1745: 16S ribosomal RNA [K01977]
* LBUL_r1966: 16S ribosomal RNA [K01977]
* LBUL_r1977: 16S ribosomal RNA [K01977]
* LBUL_r0046: 23S ribosomal RNA [K01980]
* LBUL_r0731: 23S ribosomal RNA [K01980]
* LBUL_r0840: 23S ribosomal RNA [K01980]
* LBUL_r1462: 23S ribosomal RNA [K01980]
* LBUL_r1596: 23S ribosomal RNA [K01980]
* LBUL_r1682: 23S ribosomal RNA [K01980]
* LBUL_r1742: 23S ribosomal RNA [K01980]
* LBUL_r1965: 23S ribosomal RNA [K01980]
* LBUL_r1976: 23S ribosomal RNA [K01980]
* LBUL_r0047: 5S ribosomal RNA [K01985]
* LBUL_r0732: 5S ribosomal RNA [K01985]
* LBUL_r0841: 5S ribosomal RNA [K01985]
* LBUL_r1461: 5S ribosomal RNA [K01985]
* LBUL_r1595: 5S ribosomal RNA [K01985]
* LBUL_r1681: 5S ribosomal RNA [K01985]
* LBUL_r1741: 5S ribosomal RNA [K01985]
* LBUL_r1964: 5S ribosomal RNA [K01985]
* LBUL_r1975: 5S ribosomal RNA [K01985]
* LBUL_0775: SSU ribosomal protein S1P [K02945]
* LBUL_1254: SSU ribosomal protein S2P [K02967]
* LBUL_0356: SSU ribosomal protein S3P [K02982]
* LBUL_0654: SSU ribosomal protein S4P [K02986]
* LBUL_0367: SSU ribosomal protein S5P [K02988]
* LBUL_0007: SSU ribosomal protein S6P [K02990]
* LBUL_0347: SSU ribosomal protein S7P [K02992]
* LBUL_0364: SSU ribosomal protein S8P [K02994]
* LBUL_0383: SSU ribosomal protein S9P [K02996]
* LBUL_0349: SSU ribosomal protein S10P [K02946]
* LBUL_0375: SSU ribosomal protein S11P [K02948]
* LBUL_0346: SSU ribosomal protein S12P [K02950]
* LBUL_0374: SSU ribosomal protein S13P [K02952]
* LBUL_0363: SSU ribosomal protein S14P [K02954]
* LBUL_0706: SSU ribosomal protein S15P [K02956]
* LBUL_1281: SSU ribosomal protein S16P [K02959]
* LBUL_0359: SSU ribosomal protein S17P [K02961]
* LBUL_0009: SSU ribosomal protein S18P [K02963]
* LBUL_0354: SSU ribosomal protein S19P [K02965]
* LBUL_0705: SSU ribosomal protein S20P [K02968]
* LBUL_1173: SSU ribosomal protein S21P [K02970]
* LBUL_1543: LSU ribosomal protein L1P [K02863]
* LBUL_0353: LSU ribosomal protein L2P [K02886]
* LBUL_0350: LSU ribosomal protein L3P [K02906]
* LBUL_0351: LSU ribosomal protein L4P [K02926]
* LBUL_0362: LSU ribosomal protein L5P [K02931]
* LBUL_0365: LSU ribosomal protein L6P [K02933]
* LBUL_0011: LSU ribosomal protein L9P [K02939]
* LBUL_1537: LSU ribosomal protein L10P [K02864]
* LBUL_1544: LSU ribosomal protein L11P [K02867]
* LBUL_1536: LSU ribosomal protein L12P / LSU ribosomal protein L12P [K02935]
* LBUL_0382: LSU ribosomal protein L13P [K02871]
* LBUL_0360: LSU ribosomal protein L14P [K02874]
* LBUL_0369: LSU ribosomal protein L15P [K02876]
* LBUL_0357: LSU ribosomal protein L16P [K02878]
* LBUL_0377: LSU ribosomal protein L17P [K02879]
* LBUL_0366: LSU ribosomal protein L18P [K02881]
* LBUL_1273: LSU ribosomal protein L19P [K02884]
* LBUL_1396: LSU ribosomal protein L20P [K02887]
* LBUL_1326: LSU ribosomal protein L21P [K02888]
* LBUL_0355: LSU ribosomal protein L22P [K02890]
* LBUL_0352: LSU ribosomal protein L23P [K02892]
* LBUL_0361: LSU ribosomal protein L24P [K02895]
* LBUL_1325: LSU ribosomal protein L27P [K02899]
* LBUL_1299: LSU ribosomal protein L28P [K02902]
* LBUL_0358: LSU ribosomal protein L29P [K02904]
* LBUL_0368: LSU ribosomal protein L30P [K02907]
* LBUL_0311: LSU ribosomal protein L31P [K02909]
* LBUL_0751: LSU ribosomal protein L32P [K02911]
* LBUL_1376: LSU ribosomal protein L33P [K02913]
* LBUL_1547: LSU ribosomal protein L33P [K02913]
* LBUL_2039: LSU ribosomal protein L34P [K02914]
* LBUL_1397: LSU ribosomal protein L35P [K02916]
* LBUL_0373: LSU ribosomal protein L36P [K02919]
